# Metabolic pathways - Thomasclavelia ramosa (part 1 of 5)
KEGG pathway erm01100
Organism: Thomasclavelia ramosa (Prokaryotes > Bacteria > other Bacillota > Thomasclavelia)
The steps and any description are KEGG's general ones. This genome's genes are matched to them by orthology.
Class: Pathway map

[Fatty acid biosynthesis, elongation (module M00083, complete in this genome)]
(1) Acetyl-[acyl-carrier protein] + Malonyl-[acyl-carrier protein] <=> Acetoacetyl-[acp]. Acetyl-[acyl-carrier protein] + Malonyl-[acyl-carrier protein] <=> Acetoacetyl-[acp] + CO2 + Acyl-carrier protein (R04355, EC 2.3.1.179). Catalysed by 3-oxoacyl-[acyl-carrier-protein] synthase II: fabF (EYR00_02490).
(2) Acetoacetyl-[acp] <=> (3R)-3-Hydroxybutanoyl-[acyl-carrier protein]. (3R)-3-Hydroxybutanoyl-[acyl-carrier protein] + NADP+ <=> Acetoacetyl-[acp] + NADPH + H+ (R04533, EC 1.1.1.100). Catalysed by 3-oxoacyl-[acyl-carrier protein] reductase: fabG (EYR00_02485), EYR00_08150.
(3) (3R)-3-Hydroxybutanoyl-[acyl-carrier protein] <=> But-2-enoyl-[acyl-carrier protein]. (3R)-3-Hydroxybutanoyl-[acyl-carrier protein] <=> But-2-enoyl-[acyl-carrier protein] + H2O (R04428, EC 4.2.1.59). Catalysed by 3-hydroxyacyl-[acyl-carrier-protein] dehydratase: fabZ (EYR00_02495).
(4) But-2-enoyl-[acyl-carrier protein] <=> Butyryl-[acp]. Butyryl-[acp] + NAD+ <=> But-2-enoyl-[acyl-carrier protein] + NADH + H+ (R04429, EC 1.3.1.9). Catalysed by enoyl-[acyl-carrier protein] reductase II: EYR00_02470.
(5) Butyryl-[acp] + Malonyl-[acyl-carrier protein] <=> 3-Oxohexanoyl-[acp]. Butyryl-[acp] + Malonyl-[acyl-carrier protein] <=> 3-Oxohexanoyl-[acp] + CO2 + Acyl-carrier protein (R04952, EC 2.3.1.179). Catalysed by 3-oxoacyl-[acyl-carrier-protein] synthase II: fabF.
(6) 3-Oxohexanoyl-[acp] <=> (3R)-3-Hydroxyhexanoyl-[acyl-carrier protein]. (3R)-3-Hydroxyhexanoyl-[acyl-carrier protein] + NADP+ <=> 3-Oxohexanoyl-[acp] + NADPH + H+ (R04953, EC 1.1.1.100). Catalysed by 3-oxoacyl-[acyl-carrier protein] reductase: fabG, EYR00_08150.
(7) (3R)-3-Hydroxyhexanoyl-[acyl-carrier protein] <=> trans-Hex-2-enoyl-[acp]. (3R)-3-Hydroxyhexanoyl-[acyl-carrier protein] <=> trans-Hex-2-enoyl-[acp] + H2O (R04954, EC 4.2.1.59). Catalysed by 3-hydroxyacyl-[acyl-carrier-protein] dehydratase: fabZ.
(8) trans-Hex-2-enoyl-[acp] <=> Hexanoyl-[acp]. Hexanoyl-[acp] + NAD+ <=> trans-Hex-2-enoyl-[acp] + NADH + H+ (R04955, EC 1.3.1.9). Catalysed by enoyl-[acyl-carrier protein] reductase II: EYR00_02470.
(9) Hexanoyl-[acp] + Malonyl-[acyl-carrier protein] <=> 3-Oxooctanoyl-[acp]. Hexanoyl-[acp] + Malonyl-[acyl-carrier protein] <=> 3-Oxooctanoyl-[acp] + CO2 + Acyl-carrier protein (R04957, EC 2.3.1.179). Catalysed by 3-oxoacyl-[acyl-carrier-protein] synthase II: fabF.
(10) 3-Oxooctanoyl-[acp] <=> (3R)-3-Hydroxyoctanoyl-[acyl-carrier protein]. (3R)-3-Hydroxyoctanoyl-[acyl-carrier protein] + NADP+ <=> 3-Oxooctanoyl-[acp] + NADPH + H+ (R04536, EC 1.1.1.100). Catalysed by 3-oxoacyl-[acyl-carrier protein] reductase: fabG, EYR00_08150.
(11) (3R)-3-Hydroxyoctanoyl-[acyl-carrier protein] <=> trans-Oct-2-enoyl-[acp]. (3R)-3-Hydroxyoctanoyl-[acyl-carrier protein] <=> trans-Oct-2-enoyl-[acp] + H2O (R04537, EC 4.2.1.59). Catalysed by 3-hydroxyacyl-[acyl-carrier-protein] dehydratase: fabZ.
(12) trans-Oct-2-enoyl-[acp] <=> Octanoyl-[acp]. Octanoyl-[acp] + NAD+ <=> trans-Oct-2-enoyl-[acp] + NADH + H+ (R04958, EC 1.3.1.9). Catalysed by enoyl-[acyl-carrier protein] reductase II: EYR00_02470.
(13) Octanoyl-[acp] + Malonyl-[acyl-carrier protein] <=> 3-Oxodecanoyl-[acp]. Octanoyl-[acp] + Malonyl-[acyl-carrier protein] <=> 3-Oxodecanoyl-[acp] + CO2 + Acyl-carrier protein (R04960, EC 2.3.1.179). Catalysed by 3-oxoacyl-[acyl-carrier-protein] synthase II: fabF.
(14) 3-Oxodecanoyl-[acp] <=> (3R)-3-Hydroxydecanoyl-[acyl-carrier protein]. (3R)-3-Hydroxydecanoyl-[acyl-carrier protein] + NADP+ <=> 3-Oxodecanoyl-[acp] + NADPH (R04534, EC 1.1.1.100). Catalysed by 3-oxoacyl-[acyl-carrier protein] reductase: fabG, EYR00_08150.
(15) (3R)-3-Hydroxydecanoyl-[acyl-carrier protein] <=> trans-Dec-2-enoyl-[acp]. (3R)-3-Hydroxydecanoyl-[acyl-carrier protein] <=> trans-Dec-2-enoyl-[acp] + H2O (R04535, EC 4.2.1.59). Catalysed by 3-hydroxyacyl-[acyl-carrier-protein] dehydratase: fabZ.
(16) trans-Dec-2-enoyl-[acp] <=> Decanoyl-[acp]. Decanoyl-[acp] + NAD+ <=> trans-Dec-2-enoyl-[acp] + NADH + H+ (R04961, EC 1.3.1.9). Catalysed by enoyl-[acyl-carrier protein] reductase II: EYR00_02470.
(17) Decanoyl-[acp] + Malonyl-[acyl-carrier protein] <=> 3-Oxododecanoyl-[acp]. Decanoyl-[acp] + Malonyl-[acyl-carrier protein] <=> 3-Oxododecanoyl-[acp] + CO2 + Acyl-carrier protein (R04963, EC 2.3.1.179). Catalysed by 3-oxoacyl-[acyl-carrier-protein] synthase II: fabF.
(18) 3-Oxododecanoyl-[acp] <=> (3R)-3-Hydroxydodecanoyl-[acyl-carrier protein]. (3R)-3-Hydroxydodecanoyl-[acyl-carrier protein] + NADP+ <=> 3-Oxododecanoyl-[acp] + NADPH + H+ (R04964, EC 1.1.1.100). Catalysed by 3-oxoacyl-[acyl-carrier protein] reductase: fabG, EYR00_08150.
(19) (3R)-3-Hydroxydodecanoyl-[acyl-carrier protein] <=> trans-Dodec-2-enoyl-[acp]. (3R)-3-Hydroxydodecanoyl-[acyl-carrier protein] <=> trans-Dodec-2-enoyl-[acp] + H2O (R04965, EC 4.2.1.59). Catalysed by 3-hydroxyacyl-[acyl-carrier-protein] dehydratase: fabZ.
(20) trans-Dodec-2-enoyl-[acp] <=> Dodecanoyl-[acyl-carrier protein]. Dodecanoyl-[acyl-carrier protein] + NAD+ <=> trans-Dodec-2-enoyl-[acp] + NADH + H+ (R04724, EC 1.3.1.9). Catalysed by enoyl-[acyl-carrier protein] reductase II: EYR00_02470.
(21) Dodecanoyl-[acyl-carrier protein] + Malonyl-[acyl-carrier protein] <=> 3-Oxotetradecanoyl-[acp]. Dodecanoyl-[acyl-carrier protein] + Malonyl-[acyl-carrier protein] <=> 3-Oxotetradecanoyl-[acp] + CO2 + Acyl-carrier protein (R04726, EC 2.3.1.179). Catalysed by 3-oxoacyl-[acyl-carrier-protein] synthase II: fabF.
(22) 3-Oxotetradecanoyl-[acp] <=> (3R)-3-Hydroxytetradecanoyl-[acyl-carrier protein]. (3R)-3-Hydroxytetradecanoyl-[acyl-carrier protein] + NADP+ <=> 3-Oxotetradecanoyl-[acp] + NADPH + H+ (R04566, EC 1.1.1.100). Catalysed by 3-oxoacyl-[acyl-carrier protein] reductase: fabG, EYR00_08150.
(23) (3R)-3-Hydroxytetradecanoyl-[acyl-carrier protein] <=> trans-Tetradec-2-enoyl-[acp]. (3R)-3-Hydroxytetradecanoyl-[acyl-carrier protein] <=> trans-Tetradec-2-enoyl-[acp] + H2O (R04568, EC 4.2.1.59). Catalysed by 3-hydroxyacyl-[acyl-carrier-protein] dehydratase: fabZ.
(24) trans-Tetradec-2-enoyl-[acp] <=> Tetradecanoyl-[acp]. Tetradecanoyl-[acp] + NAD+ <=> trans-Tetradec-2-enoyl-[acp] + NADH + H+ (R04966, EC 1.3.1.9). Catalysed by enoyl-[acyl-carrier protein] reductase II: EYR00_02470.
(25) Tetradecanoyl-[acp] + Malonyl-[acyl-carrier protein] <=> 3-Oxohexadecanoyl-[acp]. Tetradecanoyl-[acp] + Malonyl-[acyl-carrier protein] <=> 3-Oxohexadecanoyl-[acp] + CO2 + Acyl-carrier protein (R04968, EC 2.3.1.179). Catalysed by 3-oxoacyl-[acyl-carrier-protein] synthase II: fabF.
(26) 3-Oxohexadecanoyl-[acp] <=> (3R)-3-Hydroxypalmitoyl-[acyl-carrier protein]. (3R)-3-Hydroxypalmitoyl-[acyl-carrier protein] + NADP+ <=> 3-Oxohexadecanoyl-[acp] + NADPH + H+ (R04543, EC 1.1.1.100). Catalysed by 3-oxoacyl-[acyl-carrier protein] reductase: fabG, EYR00_08150.
(27) (3R)-3-Hydroxypalmitoyl-[acyl-carrier protein] <=> trans-Hexadec-2-enoyl-[acp]. (3R)-3-Hydroxypalmitoyl-[acyl-carrier protein] <=> trans-Hexadec-2-enoyl-[acp] + H2O (R04544, EC 4.2.1.59). Catalysed by 3-hydroxyacyl-[acyl-carrier-protein] dehydratase: fabZ.
(28) trans-Hexadec-2-enoyl-[acp] <=> Hexadecanoyl-[acp]. Hexadecanoyl-[acp] + NAD+ <=> trans-Hexadec-2-enoyl-[acp] + NADH + H+ (R04969, EC 1.3.1.9). Catalysed by enoyl-[acyl-carrier protein] reductase II: EYR00_02470.

[Valine/isoleucine biosynthesis, pyruvate => valine / 2-oxobutanoate => isoleucine (module M00019, complete in this genome)]
(1) Pyruvate <=> (S)-2-Acetolactate. (S)-2-Acetolactate + CO2 <=> 2 Pyruvate (R00226, EC 2.2.1.6). Catalysed by acetolactate synthase I/II/III large subunit: ilvB (EYR00_14205); acetolactate synthase I/III small subunit: ilvN (EYR00_14235).
(2) (S)-2-Acetolactate <=> 3-Hydroxy-3-methyl-2-oxobutanoic acid (R05071, EC 1.1.1.86). Catalysed by ketol-acid reductoisomerase: ilvC (EYR00_14230).
(3) 3-Hydroxy-3-methyl-2-oxobutanoic acid => (R)-2,3-Dihydroxy-3-methylbutanoate. (R)-2,3-Dihydroxy-3-methylbutanoate + NADP+ <=> 3-Hydroxy-3-methyl-2-oxobutanoic acid + NADPH + H+ (R04440, EC 1.1.1.86). Catalysed by ketol-acid reductoisomerase: ilvC.
  Alternative to steps 2-3: (S)-2-Acetolactate => (R)-2,3-Dihydroxy-3-methylbutanoate. (R)-2,3-Dihydroxy-3-methylbutanoate + NADP+ <=> (S)-2-Acetolactate + NADPH + H+ (R04439, EC 1.1.1.86). Catalysed by ketol-acid reductoisomerase: ilvC.
(4) (R)-2,3-Dihydroxy-3-methylbutanoate <=> 3-Methyl-2-oxobutanoic acid. (R)-2,3-Dihydroxy-3-methylbutanoate <=> 3-Methyl-2-oxobutanoic acid + H2O (R04441, EC 4.2.1.9). Catalysed by dihydroxy-acid dehydratase: EYR00_06080, ilvD (EYR00_14210).
(5) 3-Methyl-2-oxobutanoic acid <=> L-Valine. L-Valine + 2-Oxoglutarate <=> 3-Methyl-2-oxobutanoic acid + L-Glutamate (R01214, EC 2.6.1.42). Catalysed by branched-chain amino acid aminotransferase: EYR00_07985.
(6) New starting compound: 2-Oxobutanoate <=> (S)-2-Aceto-2-hydroxybutanoate. Pyruvate + 2-Oxobutanoate <=> (S)-2-Aceto-2-hydroxybutanoate + CO2 (R08648, EC 2.2.1.6). Catalysed by acetolactate synthase I/II/III large subunit: ilvB; acetolactate synthase I/III small subunit: ilvN.
(7) (S)-2-Aceto-2-hydroxybutanoate <=> (R)-3-Hydroxy-3-methyl-2-oxopentanoate (R05069, EC 1.1.1.86). Catalysed by ketol-acid reductoisomerase: ilvC.
(8) (R)-3-Hydroxy-3-methyl-2-oxopentanoate => (R)-2,3-Dihydroxy-3-methylpentanoate. (R)-2,3-Dihydroxy-3-methylpentanoate + NADP+ <=> (R)-3-Hydroxy-3-methyl-2-oxopentanoate + NADPH + H+ (R05068, EC 1.1.1.86). Catalysed by ketol-acid reductoisomerase: ilvC.
(9) (R)-2,3-Dihydroxy-3-methylpentanoate <=> (S)-3-Methyl-2-oxopentanoic acid. (R)-2,3-Dihydroxy-3-methylpentanoate <=> (S)-3-Methyl-2-oxopentanoic acid + H2O (R05070, EC 4.2.1.9). Catalysed by dihydroxy-acid dehydratase: EYR00_06080, ilvD.
(10) (S)-3-Methyl-2-oxopentanoic acid <=> L-Isoleucine. L-Isoleucine + 2-Oxoglutarate <=> (S)-3-Methyl-2-oxopentanoic acid + L-Glutamate (R02199, EC 2.6.1.42). Catalysed by branched-chain amino acid aminotransferase: EYR00_07985.

[Histidine biosynthesis, PRPP => histidine (module M00026, complete in this genome)]
(1) 5-Phospho-alpha-D-ribose 1-diphosphate <=> 1-(5-Phospho-D-ribosyl)-ATP. 1-(5-Phospho-D-ribosyl)-ATP + Diphosphate <=> ATP + 5-Phospho-alpha-D-ribose 1-diphosphate (R01071, EC 2.4.2.17). Catalysed by ATP phosphoribosyltransferase: EYR00_09055; ATP phosphoribosyltransferase regulatory subunit: EYR00_09060.
(2) 1-(5-Phospho-D-ribosyl)-ATP <=> Phosphoribosyl-AMP. 1-(5-Phospho-D-ribosyl)-ATP + H2O <=> Phosphoribosyl-AMP + Diphosphate (R04035, EC 3.6.1.31). Catalysed by phosphoribosyl-AMP cyclohydrolase / phosphoribosyl-ATP pyrophosphohydrolase: EYR00_09025.
(3) Phosphoribosyl-AMP <=> 5-(5-Phospho-D-ribosylaminoformimino)-1-(5-phosphoribosyl)-imidazole-4-carboxamide. Phosphoribosyl-AMP + H2O <=> 5-(5-Phospho-D-ribosylaminoformimino)-1-(5-phosphoribosyl)-imidazole-4-carboxamide (R04037, EC 3.5.4.19). Catalysed by phosphoribosyl-AMP cyclohydrolase / phosphoribosyl-ATP pyrophosphohydrolase: EYR00_09025.
(4) 5-(5-Phospho-D-ribosylaminoformimino)-1-(5-phosphoribosyl)-imidazole-4-carboxamide <=> N-(5'-Phospho-D-1'-ribulosylformimino)-5-amino-1-(5''-phospho-D-ribosyl)-4-imidazolecarboxamide (R04640, EC 5.3.1.16). Catalysed by phosphoribosylformimino-5-aminoimidazole carboxamide ribotide isomerase: hisA (EYR00_09035).
(5) N-(5'-Phospho-D-1'-ribulosylformimino)-5-amino-1-(5''-phospho-D-ribosyl)-4-imidazolecarboxamide <=> D-erythro-1-(Imidazol-4-yl)glycerol 3-phosphate. N-(5'-Phospho-D-1'-ribulosylformimino)-5-amino-1-(5''-phospho-D-ribosyl)-4-imidazolecarboxamide + L-Glutamine <=> D-erythro-1-(Imidazol-4-yl)glycerol 3-phosphate + 1-(5'-Phosphoribosyl)-5-amino-4-imidazolecarboxamide + L-Glutamate (R04558, EC 4.3.2.10). Catalysed by imidazole glycerol-phosphate synthase subunit HisF: hisF (EYR00_09030); imidazole glycerol-phosphate synthase subunit HisH: hisH (EYR00_09040).
(6) D-erythro-1-(Imidazol-4-yl)glycerol 3-phosphate <=> 3-(Imidazol-4-yl)-2-oxopropyl phosphate. D-erythro-1-(Imidazol-4-yl)glycerol 3-phosphate <=> 3-(Imidazol-4-yl)-2-oxopropyl phosphate + H2O (R03457, EC 4.2.1.19). Catalysed by imidazoleglycerol-phosphate dehydratase: hisB (EYR00_09045).
(7) 3-(Imidazol-4-yl)-2-oxopropyl phosphate <=> L-Histidinol phosphate. L-Histidinol phosphate + 2-Oxoglutarate <=> 3-(Imidazol-4-yl)-2-oxopropyl phosphate + L-Glutamate (R03243, EC 2.6.1.9). Catalysed by histidinol-phosphate aminotransferase: EYR00_04535.
(8) L-Histidinol phosphate <=> L-Histidinol. L-Histidinol phosphate + H2O <=> L-Histidinol + Orthophosphate (R03013, EC 3.1.3.15). Catalysed by histidinol-phosphatase (PHP family): EYR00_03485, EYR00_08725, EYR00_09020, EYR00_13785.
(9) L-Histidinol <=> L-Histidinal. L-Histidinol + NAD+ <=> L-Histidinal + NADH + H+ (R03012, EC 1.1.1.23). Catalysed by histidinol dehydrogenase: hisD (EYR00_09050).
(10) L-Histidinal <=> L-Histidine. L-Histidinal + H2O + NAD+ <=> L-Histidine + NADH + H+ (R01163, EC 1.1.1.23). Catalysed by histidinol dehydrogenase: hisD.

[Glycolysis (Embden-Meyerhof pathway), glucose => pyruvate (module M00001, complete in this genome)]
(1) alpha-D-Glucose <=> alpha-D-Glucose 6-phosphate. ATP + alpha-D-Glucose <=> ADP + alpha-D-Glucose 6-phosphate (R01786, EC 2.7.1.2). Catalysed by glucokinase: EYR00_05095, EYR00_06775.
(2) alpha-D-Glucose 6-phosphate <=> D-Fructose 6-phosphate (R13199, EC 5.3.1.9). Catalysed by glucose-6-phosphate isomerase: EYR00_06560.
(3) D-Fructose 6-phosphate <=> D-Fructose 1,6-bisphosphate. ATP + D-Fructose 6-phosphate <=> ADP + D-Fructose 1,6-bisphosphate (R00756, EC 2.7.1.11). Catalysed by 6-phosphofructokinase 1: pfkA (EYR00_04525), pfkA (EYR00_04940); ATP-dependent phosphofructokinase / diphosphate-dependent phosphofructokinase: EYR00_05475, EYR00_06900, EYR00_14825, EYR00_15025.
(4) D-Fructose 1,6-bisphosphate <=> Glycerone phosphate + D-Glyceraldehyde 3-phosphate (R01068, EC 4.1.2.13). Catalysed by fructose-bisphosphate aldolase, class I: EYR00_04435; fructose-bisphosphate aldolase, class II: fba (EYR00_01705).
(5) Glycerone phosphate <=> D-Glyceraldehyde 3-phosphate. D-Glyceraldehyde 3-phosphate <=> Glycerone phosphate (R01015, EC 5.3.1.1). Catalysed by triosephosphate isomerase (TIM): EYR00_14120.
(6) D-Glyceraldehyde 3-phosphate <=> 3-Phospho-D-glyceroyl phosphate. D-Glyceraldehyde 3-phosphate + Orthophosphate + NAD+ <=> 3-Phospho-D-glyceroyl phosphate + NADH + H+ (R01061, EC 1.2.1.12). Catalysed by glyceraldehyde 3-phosphate dehydrogenase (phosphorylating): gap (EYR00_02360).
(7) 3-Phospho-D-glyceroyl phosphate <=> 3-Phospho-D-glycerate. ATP + 3-Phospho-D-glycerate <=> ADP + 3-Phospho-D-glyceroyl phosphate (R01512, EC 2.7.2.3). Catalysed by phosphoglycerate kinase: EYR00_14125.
(8) 3-Phospho-D-glycerate <=> 2-Phospho-D-glycerate. 2-Phospho-D-glycerate <=> 3-Phospho-D-glycerate (R01518, EC 5.4.2.11, 5.4.2.12). Catalysed by 2,3-bisphosphoglycerate-dependent phosphoglycerate mutase: EYR00_05780; 2,3-bisphosphoglycerate-independent phosphoglycerate mutase: EYR00_04505.
(9) 2-Phospho-D-glycerate <=> Phosphoenolpyruvate. 2-Phospho-D-glycerate <=> Phosphoenolpyruvate + H2O (R00658, EC 4.2.1.11). Catalysed by enolase 1/2/3: EYR00_07025, EYR00_08445.
(10) Phosphoenolpyruvate <=> Pyruvate. ATP + Pyruvate <=> ADP + Phosphoenolpyruvate (R00200, EC 2.7.1.40). Catalysed by pyruvate kinase: pyk (EYR00_04945), pyk (EYR00_05125).

[Methionine biosynthesis, aspartate => homoserine => methionine (module M00017, complete in this genome)]
(1) L-Aspartate <=> 4-Phospho-L-aspartate. ATP + L-Aspartate <=> ADP + 4-Phospho-L-aspartate (R00480, EC 2.7.2.4). Catalysed by aspartate kinase: EYR00_07885, EYR00_11085, EYR00_12975, EYR00_15155.
(2) 4-Phospho-L-aspartate <=> L-Aspartate 4-semialdehyde. L-Aspartate 4-semialdehyde + Orthophosphate + NADP+ <=> 4-Phospho-L-aspartate + NADPH + H+ (R02291, EC 1.2.1.11). Catalysed by aspartate-semialdehyde dehydrogenase: EYR00_12980.
(3) L-Aspartate 4-semialdehyde <=> L-Homoserine. L-Homoserine + NAD+ <=> L-Aspartate 4-semialdehyde + NADH + H+ (R01773, EC 1.1.1.3). Catalysed by homoserine dehydrogenase: EYR00_12970. Alternatively: L-Homoserine + NADP+ <=> L-Aspartate 4-semialdehyde + NADPH + H+ (R01775, EC 1.1.1.3). Catalysed by homoserine dehydrogenase: EYR00_12970.
(4) L-Homoserine <=> O-Succinyl-L-homoserine. Succinyl-CoA + L-Homoserine <=> CoA + O-Succinyl-L-homoserine (R01777, EC 2.3.1.46). Catalysed by homoserine O-succinyltransferase/O-acetyltransferase: metA (EYR00_05385).
(5) O-Succinyl-L-homoserine <=> L-Cystathionine. O-Succinyl-L-homoserine + L-Cysteine <=> L-Cystathionine + Succinate (R03260, EC 2.5.1.48). Catalysed by cystathionine gamma-synthase: EYR00_02530.
(6) From the product of step 3: L-Homoserine <=> O-Phospho-L-homoserine. ATP + L-Homoserine <=> ADP + O-Phospho-L-homoserine (R01771, EC 2.7.1.39). Catalysed by homoserine kinase: EYR00_12960.
(7) O-Phospho-L-homoserine <=> L-Cystathionine. Reaction R13363. No gene is listed for this step.
(8) L-Cystathionine <=> L-Homocysteine. L-Cystathionine + H2O <=> L-Homocysteine + Ammonia + Pyruvate (R01286, EC 4.4.1.13). Catalysed by cysteine-S-conjugate beta-lyase: EYR00_01700, EYR00_02535, EYR00_02755, EYR00_08775.
(9) L-Homocysteine <=> L-Methionine. 5-Methyltetrahydrofolate + L-Homocysteine <=> Tetrahydrofolate + L-Methionine (R00946, EC 2.1.1.13). Catalysed by 5-methyltetrahydrofolate--homocysteine methyltransferase: EYR00_09650. Alternatively: 5-Methyltetrahydropteroyltri-L-glutamate + L-Homocysteine <=> Tetrahydropteroyltri-L-glutamate + L-Methionine (R04405, EC 2.1.1.14). Catalysed by 5-methyltetrahydropteroyltriglutamate--homocysteine methyltransferase: metE (EYR00_10220).

[Lysine biosynthesis, DAP aminotransferase pathway, aspartate => lysine (module M00527, complete in this genome)]
(1) L-Aspartate <=> 4-Phospho-L-aspartate. Reaction R00480 (EYR00_07885, EYR00_11085, EYR00_12975, EYR00_15155), as in step 1 of module M00017.
(2) 4-Phospho-L-aspartate <=> L-Aspartate 4-semialdehyde. Reaction R02291 (EYR00_12980), as in step 2 of module M00017.
(3) L-Aspartate 4-semialdehyde <=> (2S,4S)-4-Hydroxy-2,3,4,5-tetrahydrodipicolinate. L-Aspartate 4-semialdehyde + Pyruvate <=> (2S,4S)-4-Hydroxy-2,3,4,5-tetrahydrodipicolinate + H2O (R10147, EC 4.3.3.7). Catalysed by 4-hydroxy-tetrahydrodipicolinate synthase: EYR00_07880, EYR00_15150.
(4) (2S,4S)-4-Hydroxy-2,3,4,5-tetrahydrodipicolinate <=> 2,3,4,5-Tetrahydrodipicolinate. 2,3,4,5-Tetrahydrodipicolinate + NAD+ + H2O <=> (2S,4S)-4-Hydroxy-2,3,4,5-tetrahydrodipicolinate + NADH + H+ (R04198, EC 1.17.1.8). Catalysed by 4-hydroxy-tetrahydrodipicolinate reductase: EYR00_15145. Alternatively: 2,3,4,5-Tetrahydrodipicolinate + NADP+ + H2O <=> (2S,4S)-4-Hydroxy-2,3,4,5-tetrahydrodipicolinate + NADPH + H+ (R04199, EC 1.17.1.8). Catalysed by 4-hydroxy-tetrahydrodipicolinate reductase: EYR00_15145.
(5) 2,3,4,5-Tetrahydrodipicolinate <=> LL-2,6-Diaminoheptanedioate. LL-2,6-Diaminoheptanedioate + 2-Oxoglutarate <=> 2,3,4,5-Tetrahydrodipicolinate + L-Glutamate + H2O (R07613, EC 2.6.1.83). Catalysed by LL-diaminopimelate aminotransferase: EYR00_05145.
(6) LL-2,6-Diaminoheptanedioate <=> meso-2,6-Diaminoheptanedioate (R02735, EC 5.1.1.7). Catalysed by diaminopimelate epimerase: EYR00_10610.
(7) meso-2,6-Diaminoheptanedioate <=> L-Lysine. meso-2,6-Diaminoheptanedioate <=> L-Lysine + CO2 (R00451, EC 4.1.1.20). Catalysed by diaminopimelate decarboxylase: lysA (EYR00_15140).

[PreQ1 biosynthesis, GTP => 7-Aminomethyl-7-deazaguanine (module M00988, complete in this genome)]
(1) GTP <=> Formamidopyrimidine nucleoside triphosphate. GTP + H2O <=> Formamidopyrimidine nucleoside triphosphate (R00428, EC 3.5.4.16). Catalysed by GTP cyclohydrolase IA: folE (EYR00_03190).
(2) Formamidopyrimidine nucleoside triphosphate <=> 2,5-Diaminopyrimidine nucleoside triphosphate. Formamidopyrimidine nucleoside triphosphate + H2O <=> 2,5-Diaminopyrimidine nucleoside triphosphate + Formate (R05046, EC 3.5.4.16). Catalysed by GTP cyclohydrolase IA: folE.
(3) 2,5-Diaminopyrimidine nucleoside triphosphate <=> 2,5-Diamino-6-(5'-triphosphoryl-3',4'-trihydroxy-2'-oxopentyl)-amino-4-oxopyrimidine (R05048, EC 3.5.4.16). Catalysed by GTP cyclohydrolase IA: folE.
(4) 2,5-Diamino-6-(5'-triphosphoryl-3',4'-trihydroxy-2'-oxopentyl)-amino-4-oxopyrimidine <=> 7,8-Dihydroneopterin 3'-triphosphate. 7,8-Dihydroneopterin 3'-triphosphate + H2O <=> 2,5-Diamino-6-(5'-triphosphoryl-3',4'-trihydroxy-2'-oxopentyl)-amino-4-oxopyrimidine (R04639, EC 3.5.4.16). Catalysed by GTP cyclohydrolase IA: folE.
(5) 7,8-Dihydroneopterin 3'-triphosphate <=> 6-Carboxy-5,6,7,8-tetrahydropterin. 7,8-Dihydroneopterin 3'-triphosphate + H2O <=> 6-Carboxy-5,6,7,8-tetrahydropterin + Acetaldehyde + Triphosphate (R09959, EC 4.1.2.50). Catalysed by 6-pyruvoyltetrahydropterin/6-carboxytetrahydropterin synthase: queD (EYR00_03200).
(6) 6-Carboxy-5,6,7,8-tetrahydropterin <=> 7-Carboxy-7-carbaguanine. 6-Carboxy-5,6,7,8-tetrahydropterin <=> 7-Carboxy-7-carbaguanine + Ammonia (R10002, EC 4.3.99.3). Catalysed by 7-carboxy-7-deazaguanine synthase: queE (EYR00_03195).
(7) 7-Carboxy-7-carbaguanine <=> 7-Cyano-7-carbaguanine. 2 ATP + Ammonia + 7-Carboxy-7-carbaguanine <=> 2 AMP + 2 Diphosphate + 7-Cyano-7-carbaguanine (R09978, EC 6.3.4.20). Catalysed by 7-cyano-7-deazaguanine synthase: queC (EYR00_03185).
(8) 7-Cyano-7-carbaguanine <=> 7-Aminomethyl-7-carbaguanine. 7-Aminomethyl-7-carbaguanine + 2 NADP+ <=> 7-Cyano-7-carbaguanine + 2 NADPH + 2 H+ (R07605, EC 1.7.1.13). Catalysed by 7-cyano-7-deazaguanine reductase: queF (EYR00_03180).

[UDP-MurNAc biosynthesis, Fru-6P => UDP-MurNAc (module M00995, complete in this genome)]
(1) D-Fructose 6-phosphate <=> D-Glucosamine 6-phosphate. L-Glutamine + D-Fructose 6-phosphate <=> L-Glutamate + D-Glucosamine 6-phosphate (R00768, EC 2.6.1.16). Catalysed by glutamine---fructose-6-phosphate transaminase (isomerizing): glmS (EYR00_05900).
(2) D-Glucosamine 6-phosphate <=> alpha-D-Glucosamine 1-phosphate. alpha-D-Glucosamine 1-phosphate <=> D-Glucosamine 6-phosphate (R02060, EC 5.4.2.10). Catalysed by phosphoglucosamine mutase: EYR00_13690.
(3) alpha-D-Glucosamine 1-phosphate <=> N-Acetyl-alpha-D-glucosamine 1-phosphate. Acetyl-CoA + alpha-D-Glucosamine 1-phosphate <=> CoA + N-Acetyl-alpha-D-glucosamine 1-phosphate (R05332, EC 2.3.1.157). Catalysed by bifunctional UDP-N-acetylglucosamine pyrophosphorylase / glucosamine-1-phosphate N-acetyltransferase: glmU (EYR00_00960).
(4) N-Acetyl-alpha-D-glucosamine 1-phosphate <=> UDP-N-acetyl-alpha-D-glucosamine. UTP + N-Acetyl-alpha-D-glucosamine 1-phosphate <=> Diphosphate + UDP-N-acetyl-alpha-D-glucosamine (R00416, EC 2.7.7.23). Catalysed by bifunctional UDP-N-acetylglucosamine pyrophosphorylase / glucosamine-1-phosphate N-acetyltransferase: glmU.
(5) UDP-N-acetyl-alpha-D-glucosamine <=> UDP-N-acetyl-3-(1-carboxyvinyl)-D-glucosamine. Phosphoenolpyruvate + UDP-N-acetyl-alpha-D-glucosamine <=> UDP-N-acetyl-3-(1-carboxyvinyl)-D-glucosamine + Orthophosphate (R00660, EC 2.5.1.7). Catalysed by UDP-N-acetylglucosamine 1-carboxyvinyltransferase: EYR00_01715.
(6) UDP-N-acetyl-3-(1-carboxyvinyl)-D-glucosamine <=> UDP-N-acetylmuramate. UDP-N-acetylmuramate + NAD+ <=> UDP-N-acetyl-3-(1-carboxyvinyl)-D-glucosamine + NADH + H+ (R03191, EC 1.3.1.98). Catalysed by UDP-N-acetylmuramate dehydrogenase: murB (EYR00_10040). Alternatively: UDP-N-acetylmuramate + NADP+ <=> UDP-N-acetyl-3-(1-carboxyvinyl)-D-glucosamine + NADPH + H+ (R03192, EC 1.3.1.98). Catalysed by UDP-N-acetylmuramate dehydrogenase: murB.

[Tryptophan biosynthesis, chorismate => tryptophan (module M00023, complete in this genome)]
(1) Chorismate <=> Anthranilate. Chorismate + Ammonia <=> Anthranilate + Pyruvate + H2O (R00985, EC 4.1.3.27). Catalysed by anthranilate synthase component I: EYR00_10185; anthranilate synthase component II: EYR00_10180. Alternatively: Chorismate + L-Glutamine <=> Anthranilate + Pyruvate + L-Glutamate (R00986, EC 4.1.3.27). Catalysed by anthranilate synthase component I: EYR00_10185; anthranilate synthase component II: EYR00_10180.
(2) Anthranilate <=> N-(5-Phospho-D-ribosyl)anthranilate. N-(5-Phospho-D-ribosyl)anthranilate + Diphosphate <=> Anthranilate + 5-Phospho-alpha-D-ribose 1-diphosphate (R01073, EC 2.4.2.18). Catalysed by anthranilate phosphoribosyltransferase: trpD (EYR00_10175).
(3) N-(5-Phospho-D-ribosyl)anthranilate <=> 1-(2-Carboxyphenylamino)-1-deoxy-D-ribulose 5-phosphate (R03509, EC 5.3.1.24). Catalysed by phosphoribosylanthranilate isomerase: EYR00_10165.
(4) 1-(2-Carboxyphenylamino)-1-deoxy-D-ribulose 5-phosphate <=> Indoleglycerol phosphate. 1-(2-Carboxyphenylamino)-1-deoxy-D-ribulose 5-phosphate <=> Indoleglycerol phosphate + CO2 + H2O (R03508, EC 4.1.1.48). Catalysed by indole-3-glycerol phosphate synthase: trpC (EYR00_10170).
(5) Indoleglycerol phosphate <=> L-Tryptophan. L-Serine + Indoleglycerol phosphate <=> L-Tryptophan + D-Glyceraldehyde 3-phosphate + H2O (R02722, EC 4.2.1.20). Catalysed by tryptophan synthase alpha chain: EYR00_10155; tryptophan synthase beta chain: trpB (EYR00_10160).

[Ornithine biosynthesis, glutamate => ornithine (module M00028, complete in this genome)]
(1) L-Glutamate <=> N-Acetyl-L-glutamate. Acetyl-CoA + L-Glutamate <=> CoA + N-Acetyl-L-glutamate (R00259, EC 2.3.1.1). Catalysed by glutamate N-acetyltransferase / amino-acid N-acetyltransferase: argJ (EYR00_11375); N-acetylglutamate synthase: EYR00_09665.
(2) N-Acetyl-L-glutamate <=> N-Acetyl-L-glutamate 5-phosphate. ATP + N-Acetyl-L-glutamate <=> ADP + N-Acetyl-L-glutamate 5-phosphate (R02649, EC 2.7.2.8). Catalysed by acetylglutamate kinase: argB (EYR00_11370).
(3) N-Acetyl-L-glutamate 5-phosphate <=> N-Acetyl-L-glutamate 5-semialdehyde. N-Acetyl-L-glutamate 5-semialdehyde + Orthophosphate + NADP+ <=> N-Acetyl-L-glutamate 5-phosphate + NADPH + H+ (R03443, EC 1.2.1.38). Catalysed by N-acetyl-gamma-glutamyl-phosphate reductase: EYR00_11380.
(4) N-Acetyl-L-glutamate 5-semialdehyde <=> N-Acetylornithine. N-Acetylornithine + 2-Oxoglutarate <=> N-Acetyl-L-glutamate 5-semialdehyde + L-Glutamate (R02283, EC 2.6.1.11). Catalysed by acetylornithine/N-succinyldiaminopimelate aminotransferase: EYR00_10595.
(5) N-Acetylornithine <=> L-Ornithine. N-Acetylornithine + L-Glutamate <=> L-Ornithine + N-Acetyl-L-glutamate (R02282, EC 2.3.1.35). Catalysed by glutamate N-acetyltransferase / amino-acid N-acetyltransferase: argJ.

[Citrate cycle, first carbon oxidation, oxaloacetate => 2-oxoglutarate (module M00010, complete in this genome)]
(1) Oxaloacetate + Acetyl-CoA <=> Citrate. Citrate + CoA <=> Acetyl-CoA + H2O + Oxaloacetate (R00351, EC 2.3.3.5). Catalysed by 2-methylcitrate synthase: EYR00_07990.
(2) Citrate <=> Isocitrate. Citrate <=> cis-Aconitate + H2O (R01325, EC 4.2.1.3). Catalysed by aconitate hydratase A / 2-methylisocitrate dehydratase: EYR00_01950. Then: Isocitrate <=> cis-Aconitate + H2O (R01900, EC 4.2.1.3). Catalysed by aconitate hydratase A / 2-methylisocitrate dehydratase: EYR00_01950. Alternatively: Citrate <=> Isocitrate (R01324, EC 4.2.1.3). Catalysed by aconitate hydratase A / 2-methylisocitrate dehydratase: EYR00_01950.
(3) Isocitrate <=> 2-Oxoglutarate. Isocitrate + NAD+ <=> 2-Oxoglutarate + CO2 + NADH + H+ (R00709, EC 1.1.1.41). Catalysed by isocitrate dehydrogenase (NAD+): EYR00_01955.

[NAD biosynthesis, aspartate => quinolinate => NAD (module M00115, complete in this genome)]
(1) L-Aspartate <=> Iminoaspartate. L-Aspartate + Oxygen <=> Iminoaspartate + Hydrogen peroxide (R00481, EC 1.4.3.16). Catalysed by L-aspartate oxidase: EYR00_13605.
(2) Iminoaspartate <=> Quinolinate. Quinolinate + 2 H2O + Orthophosphate <=> Iminoaspartate + Glycerone phosphate (R04292, EC 2.5.1.72). Catalysed by quinolinate synthase: nadA (EYR00_13610).
(3) Quinolinate <=> Nicotinate D-ribonucleotide. Nicotinate D-ribonucleotide + Diphosphate + CO2 <=> Quinolinate + 5-Phospho-alpha-D-ribose 1-diphosphate (R03348, EC 2.4.2.19). Catalysed by nicotinate-nucleotide pyrophosphorylase (carboxylating): nadC (EYR00_13600).
(4) Nicotinate D-ribonucleotide <=> Deamino-NAD+. ATP + Nicotinate D-ribonucleotide <=> Diphosphate + Deamino-NAD+ (R03005, EC 2.7.7.18). Catalysed by nicotinate-nucleotide adenylyltransferase: EYR00_07775.
(5) Deamino-NAD+ <=> NAD+. ATP + Deamino-NAD+ + L-Glutamine + H2O <=> AMP + Diphosphate + NAD+ + L-Glutamate (R00257, EC 6.3.5.1). Catalysed by NAD+ synthase (glutamine-hydrolysing): EYR00_11560.

[Pentose phosphate pathway, non-oxidative phase, fructose-6P => ribose-5P (module M00007, complete in this genome)]
(1) D-Fructose 6-phosphate + D-Glyceraldehyde 3-phosphate <=> D-Erythrose 4-phosphate + D-Xylulose 5-phosphate (R01067, EC 2.2.1.1). Catalysed by transketolase: tkt (EYR00_02725), tkt (EYR00_07825), EYR00_15035, EYR00_15040.
(2) D-Erythrose 4-phosphate + D-Fructose 6-phosphate <=> Sedoheptulose 7-phosphate + D-Glyceraldehyde 3-phosphate. Sedoheptulose 7-phosphate + D-Glyceraldehyde 3-phosphate <=> D-Erythrose 4-phosphate + D-Fructose 6-phosphate (R08575, EC 2.2.1.2). Catalysed by transaldolase: fsa (EYR00_02720).
(3) Sedoheptulose 7-phosphate + D-Glyceraldehyde 3-phosphate <=> D-Ribose 5-phosphate + D-Xylulose 5-phosphate (R01641, EC 2.2.1.1). Catalysed by transketolase: tkt, EYR00_15035, EYR00_15040.
(4) D-Xylulose 5-phosphate <=> D-Ribulose 5-phosphate. D-Ribulose 5-phosphate <=> D-Xylulose 5-phosphate (R01529, EC 5.1.3.1). Catalysed by ribulose-phosphate 3-epimerase: rpe (EYR00_03905), EYR00_11620, rpe (EYR00_14410).
